De Novo Triacylglycerol Biosynthesis TG(a-21:0/i-15:0/12:0) (SMP0038475, PW039379)

Organism: Homo sapiens
Category: Metabolic

Summary
A triglyceride (TG, triacylglycerol, TAG, or triacylglyceride) is an ester derived from glycerol and three fatty acids. Triglycerides are the main constituents of body fat in humans and other animals, as well as vegetable fat. They are also present in the blood to enable the bidirectional transference of adipose fat and blood glucose from the liver, and are a major component of human skin oils. (Wikipedia) De novo biosynthesis of triglycerides is also known as the phosphatidic acid pathway, and it is mainly associated with the liver and adipose tissue. All membrane-localized enzymes are coloured dark green in the image. First, dihydroxyacetone phosphate (or glycerone phosphate) from glycolysis is used by the cytosolic enzyme glycerol-3-phosphate dehydrogenase [NAD(+)] to synthesize sn-glycerol 3-phosphate. Second, the mitochondrial outer membrane enzyme glycerol-3-phosphate acyltransferase esterifies an acyl-group to the sn-1 position of sn-glycerol 3-phosphate to form 1-acyl-sn-glycerol 3-phosphate (lysophosphatidic acid or LPA). The next three steps are localized to the endoplasmic reticulum membrane. The enzyme 1-acyl-sn-glycerol-3-phosphate acyltransferase converts LPA into phosphatidic acid (1,2-diacyl-sn-glycerol 3-phosphate) by esterifying an acyl-group to the sn-2 position of the glycerol backbone. Next, magnesium-dependent phosphatidate phosphatase catalyzes the conversion of phosphatidic acid into diacylglycerol. Last, the enzyme diacylglycerol O-acyltransferase synthesizes triacylglycerol from diacylglycerol and a fatty acyl-CoA.

Reactions
1. NADH + Dihydroxyacetone phosphate + Hydrogen Ion => NAD + Glycerol 3-phosphate; catalysed by Glycerol-3-phosphate dehydrogenase [NAD(+)], cytoplasmic (GPD1)
2. Anteisoheneicosanoyl-CoA + Glycerol 3-phosphate => Coenzyme A + LPA(a-21:0/0:0); catalysed by Glycerol-3-phosphate acyltransferase 1, mitochondrial (GPAM)
3. Isopentadecanoyl-CoA + LPA(a-21:0/0:0) => Coenzyme A + PA(a-21:0/i-15:0); catalysed by 1-acyl-sn-glycerol-3-phosphate acyltransferase alpha (AGPAT1)
4. PA(a-21:0/i-15:0) + Water => DG(a-21:0/i-15:0/0:0) + Phosphate; catalysed by Phosphatidate phosphatase LPIN1 (LPIN1)
5. Lauroyl-CoA + DG(a-21:0/i-15:0/0:0) => TG(a-21:0/i-15:0/12:0) + Coenzyme A; catalysed by Diacylglycerol O-acyltransferase 1 (DGAT1)

Linked pathways
Glycolysis via Dihydroxyacetone phosphate

Proteins
Glycerol-3-phosphate acyltransferase 1, mitochondrial (GPAM, Q9HCL2); Glycerol-3-phosphate dehydrogenase [NAD(+)], cytoplasmic (GPD1, P21695); 1-acyl-sn-glycerol-3-phosphate acyltransferase alpha (AGPAT1, Q99943); Diacylglycerol O-acyltransferase 1 (DGAT1, O75907); Phosphatidate phosphatase LPIN1 (LPIN1, Q14693)

Metabolites
Anteisoheneicosanoyl-CoA; Coenzyme A; DG(a-21:0/i-15:0/0:0); Dihydroxyacetone phosphate; Glycerol 3-phosphate; Hydrogen Ion; Isopentadecanoyl-CoA; LPA(a-21:0/0:0); Lauroyl-CoA; NAD; NADH; PA(a-21:0/i-15:0); Phosphate; TG(a-21:0/i-15:0/12:0); Water

References
PMID 18238778, PMID 21873652, PMID 16214399, PMID 8944226, PMID 24549054, PMID 7772607, PMID 14702039, PMID 17974005